A KEGG organism pathway
Organism: Shewanella sp. MR-4 (Prokaryotes > Bacteria > other Gammaproteobacteria > Shewanella)
The steps and any description are KEGG's general ones. This genome's genes are matched to them by orthology.

## Reaction sequence 1 (genes listed for only part of it)
Step 1: L-Aspartate => 4-Phospho-L-aspartate. ATP + L-Aspartate <=> ADP + 4-Phospho-L-aspartate (R00480, EC 2.7.2.4). Catalysed by aspartate kinase: Shewmr4_1128, Shewmr4_0653; bifunctional aspartokinase / homoserine dehydrogenase 1: Shewmr4_1138; bifunctional aspartokinase / homoserine dehydrogenase 2: Shewmr4_3438.
Step 2: 4-Phospho-L-aspartate => L-Aspartate 4-semialdehyde. L-Aspartate 4-semialdehyde + Orthophosphate + NADP+ <=> 4-Phospho-L-aspartate + NADPH + H+ (R02291, EC 1.2.1.11). Catalysed by aspartate-semialdehyde dehydrogenase: Shewmr4_1424.
Step 3: L-Aspartate 4-semialdehyde <=> L-Homoserine. L-Homoserine + NAD+ <=> L-Aspartate 4-semialdehyde + NADH + H+ (R01773, EC 1.1.1.3). Catalysed by bifunctional aspartokinase / homoserine dehydrogenase 1: Shewmr4_1138; bifunctional aspartokinase / homoserine dehydrogenase 2: Shewmr4_3438. Alternatively: L-Homoserine + NADP+ <=> L-Aspartate 4-semialdehyde + NADPH + H+ (R01775, EC 1.1.1.3). Catalysed by bifunctional aspartokinase / homoserine dehydrogenase 1: Shewmr4_1138; bifunctional aspartokinase / homoserine dehydrogenase 2: Shewmr4_3438.
Step 4: L-Homoserine <=> O-Succinyl-L-homoserine. Succinyl-CoA + L-Homoserine <=> CoA + O-Succinyl-L-homoserine (R01777, EC 2.3.1.46). Catalysed by homoserine O-succinyltransferase/O-acetyltransferase: Shewmr4_2598.
Step 5: O-Succinyl-L-homoserine => L-Cystathionine. O-Succinyl-L-homoserine + L-Cysteine <=> L-Cystathionine + Succinate (R03260, EC 2.5.1.48). Catalysed by cystathionine gamma-synthase: Shewmr4_3439.
Step 6: From the product of step 3: L-Homoserine => O-Phospho-L-homoserine. ATP + L-Homoserine <=> ADP + O-Phospho-L-homoserine (R01771, EC 2.7.1.39). Catalysed by homoserine kinase: Shewmr4_1139.
Step 7: O-Phospho-L-homoserine => L-Cystathionine. Reaction R13363. No gene is listed for this step.
Step 8: L-Cystathionine => L-Homocysteine. L-Cystathionine + H2O <=> L-Homocysteine + Ammonia + Pyruvate (R01286, EC 4.4.1.13). Catalysed by cysteine-S-conjugate beta-lyase: Shewmr4_2204.
Step 9: L-Homocysteine => L-Methionine. 5-Methyltetrahydrofolate + L-Homocysteine <=> Tetrahydrofolate + L-Methionine (R00946, EC 2.1.1.13). Catalysed by 5-methyltetrahydrofolate--homocysteine methyltransferase: Shewmr4_0838. Alternatively: 5-Methyltetrahydropteroyltri-L-glutamate + L-Homocysteine <=> Tetrahydropteroyltri-L-glutamate + L-Methionine (R04405, EC 2.1.1.14). Catalysed by 5-methyltetrahydropteroyltriglutamate--homocysteine methyltransferase: Shewmr4_3299.

## Reaction sequence 2
Step 1: L-Serine <=> O-Acetyl-L-serine. L-Serine + Acetyl-CoA <=> O-Acetyl-L-serine + CoA (R00586, EC 2.3.1.30). Catalysed by serine O-acetyltransferase: Shewmr4_1737.
Step 2: O-Acetyl-L-serine + Hydrogen sulfide => L-Cysteine. O-Acetyl-L-serine + Hydrogen sulfide <=> L-Cysteine + Acetate (R00897, EC 2.5.1.47). Catalysed by cysteine synthase: Shewmr4_1500.

## Reaction sequence 3 (genes listed for only part of it)
Step 1: L-Methionine => S-Adenosyl-L-methionine. Orthophosphate + Diphosphate + S-Adenosyl-L-methionine <=> ATP + L-Methionine + H2O (R00177, EC 2.5.1.6). Catalysed by S-adenosylmethionine synthetase: Shewmr4_0772.
Step 2: S-Adenosyl-L-methionine => S-Adenosylmethioninamine. S-Adenosyl-L-methionine + H+ <=> S-Adenosylmethioninamine + CO2 (R00178, EC 4.1.1.50). Catalysed by S-adenosylmethionine decarboxylase: Shewmr4_1558.
Step 3: S-Adenosylmethioninamine => 5'-Methylthioadenosine. S-Adenosylmethioninamine + Putrescine <=> 5'-Methylthioadenosine + Spermidine (R01920, EC 2.5.1.16). Catalysed by spermidine synthase: Shewmr4_3112.
Step 4: 5'-Methylthioadenosine => 5-Methylthio-D-ribose. 5'-Methylthioadenosine + H2O <=> Adenine + 5-Methylthio-D-ribose (R01401, EC 3.2.2.9). Catalysed by adenosylhomocysteine nucleosidase: Shewmr4_2874.
Step 5: 5-Methylthio-D-ribose => S-Methyl-5-thio-D-ribose 1-phosphate. Reaction R04143. No gene is listed for this step.
  Alternative to steps 4-5: 5'-Methylthioadenosine => S-Methyl-5-thio-D-ribose 1-phosphate. 5'-Methylthioadenosine + Orthophosphate <=> Adenine + S-Methyl-5-thio-D-ribose 1-phosphate (R01402, EC 2.4.2.28). Catalysed by purine-nucleoside/S-methyl-5'-thioadenosine phosphorylase / adenosine deaminase: Shewmr4_2992.
Step 6: S-Methyl-5-thio-D-ribose 1-phosphate => S-Methyl-5-thio-D-ribulose 1-phosphate. Reaction R04420. No gene is listed for this step.
Step 7: S-Methyl-5-thio-D-ribulose 1-phosphate => 2,3-Diketo-5-methylthiopentyl-1-phosphate. Reaction R07392. No gene is listed for this step.
Step 8: 2,3-Diketo-5-methylthiopentyl-1-phosphate => 2-Hydroxy-3-keto-5-methylthiopentenyl-1-phosphate. Reaction R07393. No gene is listed for this step.
Step 9: 2-Hydroxy-3-keto-5-methylthiopentenyl-1-phosphate => 1,2-Dihydroxy-5-(methylthio)pent-1-en-3-one. Reaction R07394. No gene is listed for this step.
  Alternative to steps 8-9: 2,3-Diketo-5-methylthiopentyl-1-phosphate => 1,2-Dihydroxy-5-(methylthio)pent-1-en-3-one. 2,3-Diketo-5-methylthiopentyl-1-phosphate + H2O <=> 1,2-Dihydroxy-5-(methylthio)pent-1-en-3-one + Orthophosphate (R07395, EC 3.1.3.77). Catalysed by enolase-phosphatase E1: Shewmr4_0090.
Step 10: 1,2-Dihydroxy-5-(methylthio)pent-1-en-3-one => 4-Methylthio-2-oxobutanoic acid. Reaction R07364. No gene is listed for this step.
Step 11: 4-Methylthio-2-oxobutanoic acid => L-Methionine. 4-Methylthio-2-oxobutanoic acid + L-Glutamate <=> L-Methionine + 2-Oxoglutarate (R07396, EC 2.6.1.57). Catalysed by aromatic-amino-acid transaminase: Shewmr4_2020.

## Reaction sequence 4 (genes listed for only part of it)
Step 1: L-Methionine => S-Adenosyl-L-methionine. Reaction R00177 (Shewmr4_0772), as in step 1 of reaction sequence 3.
Step 2: S-Adenosyl-L-methionine => S-Adenosyl-L-homocysteine. Reaction R10404. No gene is listed for this step.
Step 3: S-Adenosyl-L-homocysteine => S-Ribosyl-L-homocysteine. S-Adenosyl-L-homocysteine + H2O <=> S-Ribosyl-L-homocysteine + Adenine (R00194, EC 3.2.2.9). Catalysed by adenosylhomocysteine nucleosidase: Shewmr4_2874.
Step 4: S-Ribosyl-L-homocysteine => L-Homocysteine. S-Ribosyl-L-homocysteine <=> (S)-4,5-Dihydroxypentane-2,3-dione + L-Homocysteine (R01291, EC 4.4.1.21). Catalysed by S-ribosylhomocysteine lyase: Shewmr4_0934.
Step 5: L-Homocysteine => L-Cystathionine. Reaction R10305. No gene is listed for this step.
Step 6: L-Cystathionine <=> L-Cysteine. Reaction R01001. No gene is listed for this step.

## Further reactions
  S-Adenosyl-L-methionine => S-Adenosyl-L-homocysteine. S-Adenosyl-L-methionine + DNA cytosine <=> S-Adenosyl-L-homocysteine + 5-Methylcytosine in DNA (R04858, EC 2.1.1.37). Catalysed by DNA (cytosine-5)-methyltransferase 1: Shewmr4_3202.
  L-Methionine => Methanethiol. L-Methionine + H2O <=> Methanethiol + Ammonia + 2-Oxobutanoate (R00654, EC 4.4.1.11). Catalysed by methionine-gamma-lyase: Shewmr4_2477.
  Methanethiol => L-Methionine. O-Acetyl-L-homoserine + Methanethiol <=> L-Methionine + Acetate (R00651, EC 2.5.1.49). Catalysed by O-acetylhomoserine (thiol)-lyase: Shewmr4_0928.
  L-Homoserine => O-Acetyl-L-homoserine. Acetyl-CoA + L-Homoserine <=> CoA + O-Acetyl-L-homoserine (R01776, EC 2.3.1.31). Catalysed by homoserine O-succinyltransferase/O-acetyltransferase: Shewmr4_2598.
  O-Acetyl-L-homoserine => L-Homocysteine. O-Acetyl-L-homoserine + Hydrogen sulfide <=> L-Homocysteine + Acetate (R01287, EC 2.5.1.49). Catalysed by O-acetylhomoserine (thiol)-lyase: Shewmr4_0928.
  O-Acetyl-L-homoserine => L-Homocysteine. O-Acetyl-L-homoserine + Thiosulfate + Thioredoxin + H+ <=> L-Homocysteine + Sulfite + Thioredoxin disulfide + Acetate (R02026). Catalysed by cystathionine gamma-synthase: Shewmr4_3439; O-acetylhomoserine (thiol)-lyase: Shewmr4_0928.
  O-Acetyl-L-homoserine => L-Cystathionine. O-Acetyl-L-homoserine + L-Cysteine <=> L-Cystathionine + Acetate (R03217, EC 2.5.1.48). Catalysed by cystathionine gamma-synthase: Shewmr4_3439.
  O-Succinyl-L-homoserine => 2-Oxobutanoate. O-Succinyl-L-homoserine + H2O <=> 2-Oxobutanoate + Succinate + Ammonia (R00999, EC 2.5.1.48). Catalysed by cystathionine gamma-synthase: Shewmr4_3439.
  2-Oxobutanoate <=> (S)-2-Aminobutanoate. (S)-2-Aminobutanoate + 2-Oxoglutarate <=> 2-Oxobutanoate + L-Glutamate (R10991, EC 2.6.1.42). Catalysed by branched-chain amino acid aminotransferase: Shewmr4_3634.
  (S)-2-Aminobutanoate => gamma-L-Glutamyl-L-2-aminobutyrate. ATP + L-Glutamate + (S)-2-Aminobutanoate <=> ADP + Orthophosphate + gamma-L-Glutamyl-L-2-aminobutyrate (R10993, EC 6.3.2.2). Catalysed by glutamate---cysteine ligase: Shewmr4_2980.
  gamma-L-Glutamyl-L-2-aminobutyrate => Ophthalmate. ATP + gamma-L-Glutamyl-L-2-aminobutyrate + Glycine <=> ADP + Orthophosphate + Ophthalmate (R10994, EC 6.3.2.3). Catalysed by glutathione synthase: Shewmr4_0689.
  O-Succinyl-L-homoserine => L-Homocysteine. O-Succinyl-L-homoserine + Hydrogen sulfide <=> L-Homocysteine + Succinate (R01288, EC 2.5.1.48). Catalysed by cystathionine gamma-synthase: Shewmr4_3439.
  L-Cysteine <=> Pyruvate. L-Cysteine + H2O <=> Hydrogen sulfide + Pyruvate + Ammonia (R00782, EC 4.4.1.13). Catalysed by cysteine-S-conjugate beta-lyase: Shewmr4_2204.
  3-Sulfino-L-alanine => 3-Sulfinylpyruvate. 3-Sulfino-L-alanine + 2-Oxoglutarate <=> 3-Sulfinylpyruvate + L-Glutamate (R02619, EC 2.6.1.1). Catalysed by aspartate aminotransferase: Shewmr4_1921.
  Mercaptopyruvate => Pyruvate. Mercaptopyruvate + Thioredoxin <=> Hydrogen sulfide + Pyruvate + Thioredoxin disulfide (R03105, EC 2.8.1.2). Catalysed by thiosulfate/3-mercaptopyruvate sulfurtransferase: Shewmr4_2924.
  L-Cysteine <=> Mercaptopyruvate. L-Cysteine + 2-Oxoglutarate <=> Mercaptopyruvate + Glutamate (R00896, EC 2.6.1.1). Catalysed by aspartate aminotransferase: Shewmr4_1921.
  L-Cysteate <=> 3-Sulfopyruvate. L-Cysteate + 2-Oxoglutarate <=> 3-Sulfopyruvate + L-Glutamate (R02433, EC 2.6.1.1). Catalysed by aspartate aminotransferase: Shewmr4_1921.
  L-Cystine => Thiocysteine. L-Cystine + H2O <=> Pyruvate + Ammonia + Thiocysteine (R02408, EC 4.4.1.13). Catalysed by cysteine-S-conjugate beta-lyase: Shewmr4_2204.
  L-Serine => Dehydroalanine. L-Serine <=> Dehydroalanine + H2O (R00590, EC 4.3.1.17). Catalysed by L-serine dehydratase: Shewmr4_1725.
  O-Phospho-L-serine <=> 3-Phosphonooxypyruvate. O-Phospho-L-serine + 2-Oxoglutarate <=> 3-Phosphonooxypyruvate + L-Glutamate (R04173, EC 2.6.1.52). Catalysed by phosphoserine aminotransferase: Shewmr4_1920.
  3-Phosphonooxypyruvate <=> 3-Phospho-D-glycerate. 3-Phospho-D-glycerate + NAD+ <=> 3-Phosphonooxypyruvate + NADH + H+ (R01513, EC 1.1.1.95). Catalysed by D-3-phosphoglycerate dehydrogenase / 2-oxoglutarate reductase: Shewmr4_0718.
  O-Phospho-L-serine => L-Cysteine. O-Phospho-L-serine + Hydrogen sulfide <=> L-Cysteine + Orthophosphate (R07274, EC 2.5.1.47). Catalysed by cysteine synthase: Shewmr4_1500.
  1-Aminocyclopropane-1-carboxylate => 2-Oxobutanoate. 1-Aminocyclopropane-1-carboxylate + H2O <=> 2-Oxobutanoate + Ammonia (R00997, EC 3.5.99.7). Catalysed by 1-aminocyclopropane-1-carboxylate deaminase: Shewmr4_2279.
  O-Acetyl-L-serine => S-Sulfo-L-cysteine. O-Acetyl-L-serine + Thiosulfate <=> S-Sulfo-L-cysteine + Acetate (R03132, EC 2.5.1.144). Catalysed by S-sulfo-L-cysteine synthase (O-acetyl-L-serine-dependent): Shewmr4_3011.
  L-Methionine S-oxide => L-Methionine. L-Methionine + Thioredoxin disulfide + H2O <=> L-Methionine S-oxide + Thioredoxin (R02025, EC 1.8.4.14). Catalysed by L-methionine (R)-S-oxide reductase: Shewmr4_1671.
  (2R)-3-Sulfolactate <=> 3-Sulfopyruvate. (2R)-3-Sulfolactate + NAD+ <=> 3-Sulfopyruvate + NADH + H+ (R07136, EC 1.1.1.37). Catalysed by malate dehydrogenase: Shewmr4_3339.

The pathway described above: Cysteine and methionine metabolism - Shewanella sp. MR-4
KEGG pathway she00270
Class: Metabolism > Amino acid metabolism

Cysteine and methionine are sulfur-containing amino acids. Cysteine is synthesized from serine through different pathways in different organism groups. In bacteria and plants, cysteine is converted from serine (via acetylserine) by transfer of hydrogen sulfide. In animals, methionine-derived homocysteine is used as sulfur source and its condensation product with serine (cystathionine) is converted to cysteine. Cysteine is metabolized to pyruvate in multiple routes. Methionine is an essential amino acid, which animals cannot synthesize. In bacteria and plants, methionine is synthesized from aspartate. S-Adenosylmethionine (SAM), synthesized from methionine and ATP, is a methyl group donor in many important transfer reactions including DNA methylation for regulation of gene expression. SAM may also be used to regenerate methionine in the methionine salvage pathway.

## Modules complete in this genome
  Cysteine biosynthesis, serine => cysteine (M00021)
  Methionine biosynthesis, aspartate => homoserine => methionine (M00017)
